Fructose and mannose metabolism in Allochromatium vinosum (strain ATCC 17899 / DSM 180 / NBRC 103801 / D)
Subsystem of Path2Models BMID000000140973, a genome-scale metabolic model of Allochromatium vinosum (strain ATCC 17899 / DSM 180 / NBRC 103801 / D). It holds 12 reactions and 12 genes.
The model assigns no subsystems; reactions are grouped by the KEGG pathway of their KEGG reaction, so a group may be only a fragment of its pathway. Arrows are two-way because the pipeline did not curate directions.

1. D-fructose-1,6-bisphosphate D-glyceraldehyde-3-phosphate-lyase (glycerone-phosphate-forming) (MNXR2184_i), EC 4.1.2.13
   D-fructofuranose 1,6-bisphosphate(4-) ⇌ D-glyceraldehyde 3-phosphate + glycerone phosphate  (intracellular)
   Genes: Alvin_0312 or MetaCyc_GCJK_319_MONOMER

2. D-glyceraldehyde-3-phosphate aldose-ketose-isomerase (MNXR5115_i), EC 5.3.1.1
   glycerone phosphate ⇌ D-glyceraldehyde 3-phosphate  (intracellular)
   Genes: Alvin_2432 or MetaCyc_GCJK_2486_MONOMER

3. D-Fructose 1-phosphate D-glyceraldehyde-3-phosphate-lyase (MNXR2185_i), EC 4.1.2.13
   D-glyceraldehyde + glycerone phosphate ⇌ D-fructofuranose 1-phosphate(2-)  (intracellular)
   Genes: Alvin_0312 or MetaCyc_GCJK_319_MONOMER

4. ATP:D-fructose-1-phosphate 6-phosphotransferase (MNXR2301_i), EC 2.7.1.56
   H(+) + D-fructofuranose 1,6-bisphosphate(4-) + ADP ⇌ ATP + D-fructofuranose 1-phosphate(2-)  (intracellular)
   Genes: MetaCyc_GCJK_2973_MONOMER

5. ATP:D-fructose-6-phosphate 1-phosphotransferase (MNXR39694_i), EC 2.7.1.11
   H(+) + D-fructofuranose 1,6-bisphosphate(4-) + ADP ⇌ ATP + beta-D-fructofuranose 6-phosphate(2-)  (intracellular)
   Genes: Alvin_2908 or Alvin_0677 or MetaCyc_GCJK_2973_MONOMER

6. D-Fructose-1,6-bisphosphate 1-phosphohydrolase (MNXR39683_i), EC 3.1.3.11
   H2O + D-fructofuranose 1,6-bisphosphate(4-) ⇌ beta-D-fructofuranose 6-phosphate(2-) + phosphate  (intracellular)
   Genes: Alvin_0677 or Alvin_2908 or MetaCyc_GCJK_688_MONOMER

7. ATP:D-fructose 6-phosphotransferase (MNXR35952_i), EC 2.7.1.1, 2.7.1.4
   H(+) + ADP + beta-D-fructofuranose 6-phosphate(2-) ⇌ beta-D-fructofuranose + ATP  (intracellular)
   Genes: Alvin_0250

8. D-mannose-6-phosphate aldose-ketose-isomerase (MNXR35641_i), EC 5.3.1.8
   beta-D-fructofuranose 6-phosphate(2-) ⇌ D-mannopyranose 6-phosphate(2-)  (intracellular)
   Genes: Alvin_0920

9. D-mannose 6-phosphate 1,6-phosphomutase (MNXR4351_i), EC 5.4.2.8
   alpha-D-mannose 1-phosphate(2-) ⇌ D-mannopyranose 6-phosphate(2-)  (intracellular)
   Genes: Alvin_2815

10. diphosphate:D-fructose-6-phosphate 1-phosphotransferase (MNXR39690_i), EC 2.7.1.90
   H(+) + D-fructofuranose 1,6-bisphosphate(4-) + phosphate ⇌ diphosphate(3-) + beta-D-fructofuranose 6-phosphate(2-)  (intracellular)
   Genes: Alvin_0677 or Alvin_2908

11. GTP:alpha-D-mannose-1-phosphate guanylyltransferase (MNXR3412_i), EC 2.7.7.13
   H(+) + GTP + alpha-D-mannose 1-phosphate(2-) ⇌ diphosphate(3-) + GDP-alpha-D-mannose  (intracellular)
   Genes: Alvin_0920 or MetaCyc_GCJK_934_MONOMER

12. GDP:D-mannose-1-phosphate guanylyltransferase (MNXR55693_i), EC 2.7.7.22
   H(+) + GDP-alpha-D-mannose + phosphate ⇌ H(+) + GDP(2-) + alpha-D-mannose 1-phosphate(2-)  (intracellular)
   Genes: Alvin_0920